A KEGG organism pathway
Organism: Klebsiella pneumoniae subsp. pneumoniae ATCC 43816 KPPR1 (Prokaryotes > Bacteria > Enterobacteria > Klebsiella)
Genes are placed on KEGG's reference pathway by orthology. The organism may not use every step.

## Reactions
di-trans,poly-cis-Undecaprenyl diphosphate => di-trans,poly-cis-Undecaprenyl phosphate. di-trans,poly-cis-Undecaprenyl diphosphate + H2O <=> di-trans,poly-cis-Undecaprenyl phosphate + Orthophosphate (R05627, EC 3.6.1.27). Catalysed by undecaprenyl-diphosphatase: uppP (VK055_4011); undecaprenyl-diphosphatase: VK055_1653.
UDP-N-acetyl-D-glucosamine + di-trans,poly-cis-Undecaprenyl phosphate => N-Acetyl-alpha-D-glucosaminyl-diphospho-ditrans,octacis-undecaprenol. UDP-N-acetyl-D-glucosamine + di-trans,poly-cis-Undecaprenyl phosphate <=> N-Acetyl-alpha-D-glucosaminyl-diphospho-ditrans,octacis-undecaprenol + UMP (R12859, EC 2.7.8.33). Catalysed by UDP-GlcNAc:undecaprenyl-phosphate/decaprenyl-phosphate GlcNAc-1-phosphate transferase: wecA (VK055_3191).

The pathway described above: Teichoic acid biosynthesis - Klebsiella pneumoniae subsp. pneumoniae ATCC 43816 KPPR1
KEGG pathway kpt00552
Class: Metabolism > Glycan biosynthesis and metabolism
